Bacillus_sp._bc15_proteins_newids (pranjan77/syncom_tests): Iron uptake and metabolism
Organism: Bacillus sp. bc15
3 reactions.
The model file names no subsystems; reactions are grouped by the subsystem or pathway that their identifiers have in BiGG, VMH, KEGG or MetaCyc, so a group may be only a fragment of its pathway.

1. Carboxymycobactin reductase  fmn
   2 Iron(III) chelated carboxymycobactin T (R=8 carbon, final carbon is carboxyl group) + Reduced FMN -> 2 Carboxymycobactin T (R=8 carbon, final carbon is carboxyl group) + 2 Fe2+ + FMN C17H19N4O9P + 4 H+  (cytosol)

2. Carboxymycobactin Fe loading reaction  spontaneous
   Carboxymycobactin T (R=8 carbon, final carbon is carboxyl group) + Iron (Fe3+) -> Iron(III) chelated carboxymycobactin T (R=8 carbon, final carbon is carboxyl group)  (extracellular space)
   Genes: none (spontaneous)

3. Mycobactin Fe loading reaction  spontaneous
   Iron (Fe3+) + Mycobactin T -> Iron III chelated mycobactin T  (extracellular space)
   Genes: none (spontaneous)